MGYG000311145.gff (ParkinsonLab/ChickenGIT_modeling): acrylate degradation
Organism: an organism or community that the file does not name
3 reactions and 1 gene.

reaction | equation | compartment | EC | gene rule | PMID
rxn00501_c0: 3-Oxopropanoate:NAD+ oxidoreductase (decarboxylating, CoA-acetylating) | NAD + CoA + 3-Oxopropanoate => NADH + Acetyl-CoA + CO2 | cytosol | 1.2.1.18 | MGYG000311145_19_13905_15338 | -
rxn00502_c0: 3-Oxopropanoate:NADP+ oxidoreductase (decarboxylating, CoA-acetylating) | CoA + NADP + 3-Oxopropanoate => Acetyl-CoA + NADPH + CO2 | cytosol | 1.2.1.18 | MGYG000311145_19_13905_15338 | -
rxn00532_c0: 3-oxopropanoate:NADP+ oxidoreductase (CoA-malonylating) | CoA + NADP + 3-Oxopropanoate <=> H+ + NADPH + Malonyl-CoA | cytosol | 1.2.1.18 | MGYG000311145_19_13905_15338 | -